blankName (saracardoso/Metabolic_Models): Riboflavin metabolism
Organism: Homo sapiens
6 reactions and 13 genes.

reaction | equation | compartment | EC | gene rule | PMID
MAR06509 | FAD + H2O → AMP + FMN + 2 H+ | cytosol | 3.6.1.9, 3.6.1.18 | ENPP3 or ENPP1 | 11579996, 11946484, 1315502, 5636362, 8881717, 9211338 Closed in the default model.
MAR06507 | FMN + H2O → Pi + riboflavin | cytosol | 3.1.3.2 | ACP3 or ACP5 or ACP4 or ACP1 or PXYLP1 or ACP6 or ACP7 | 12623014, 14630025 Closed in the default model.
MAR06506 | ATP + riboflavin → ADP + FMN + H+ | cytosol | 2.7.1.26 | RFK | 12623014, 14630025 Closed in the default model.
MAR06508 | ATP + FMN + H+ → FAD + PPi | cytosol | 2.7.7.2 | FLAD1 or LENEP | 16643857, 2157358, 6298797 Closed in the default model.
MAR06510 | FAD + H+ + NADH → FADH2 + NAD+ | cytosol | 1.5.1.38 | - | 10620517 Closed in the default model.
MAR06511 | FAD + H+ + NADPH → FADH2 + NADP+ | cytosol | 1.5.1.30 | BLVRB | 10620517 Closed in the default model.

Genes: RFK, ACP3, ACP5, ACP4, ACP1, PXYLP1, ACP6, ACP7, FLAD1, LENEP, ENPP3, ENPP1, BLVRB